B_coprocola (behzadk/ParaGEM): Exchange and demand reactions
Organism: an organism or community that the file does not name
148 reactions.

Boundary reactions, extracellular space, both ways: D-Glucose; H2O; 2',3'-Cyclic AMP; 2',3'-Cyclic CMP; 2',3'-Cyclic GMP; 2',3'-Cyclic UMP; H+; 2-Phosphoglycolate; L-Leucine; L-alanine-D-glutamate-meso-2,6-diaminoheptanedioate; L-Alanine; 4-Hydroxy-L-threonine; Chloride; L-alanine-D-glutamate-meso-2,6-diaminoheptanedioate-D-alanine; 5-Methylthio-D-ribose; L-Arabinose; Acetaldehyde; N-Acetyl-D-glucosamine; Acetate; Choline; Phosphate; Adenosine; Inosine; Ammonium; Adenine; L-Malate; L-Asparagine; L-Cysteine; D-Alanine; L-Glutamine; Glycine; L-Arginine; Allantoin; Cys-Gly; Maltose; Maltotriose; Starch n=1200 repeat units (300 repeat units amylose, 900 repeat units amylopectin, corresponds to potatoe starch); Amylose (n=300 repeat units, alpha-1,4-glc); N-Acetyl-D-glucosamine(anhydrous)N-Acetylmuramic acid; D Arabinose; Fe3+; L-Aspartate; Potassium; Methanol; Butyrate (n-C4:0); Calcium; Cellulose (n=6 repeating units); Choline sulfate; L-Citrulline; Magnesium; Mn2+; Co2+; Zinc; Succinate; Formate; CO2; Cu2+; Cytidine; Deoxyadenosine; Deoxyinosine; DAMP; Decanoate (n-C10:0); DCMP; Deoxycytidine; DGMP; Deoxyguanosine; Dihydroxyacetone; DIMP; Deoxyribose; D-Serine; DUMP; Deoxyuridine; Phosphoethanolamine KDO(2)-lipid (A); D-Galacturonate; Tetradecanoate (n-C14:0); Ethanolamine; Ethanol; H2; Fe2+; Enterochelin; Fe-enterobactin; L-Fucose; Fumarate; Sn-Glycero-3-phosphoethanolamine; D-Galactose; Galactomannan(n=4 repeat units mannose, alpha-1,4 man); Galactomannan (n=600 repeat units mannose, alpha-1,4 man); Galactomannan(n=6 repeat units mannose, alpha-1,4 man); Galactitol; D-Glucuronate; Beta-1,3/1,4-glucan (Barley, n=6, Glc beta1->3,4 Glc); Beta-1,3/1,4-glucan (Barley, n=4, Glc beta1->3,4 Glc); (R)-Glycerate; Glycogen (n=1500 repeat units) (glc alpha 1,4/6 glc); Glycerol; Guanosine; Guanine; Hydrogen sulfide; 4-Hydroxyphenylacetate; Hypoxanthine; Isocitrate; L-Isoleucine; Myo-Inositol; Alpha L Arabinan; Lactose; L-alanine-L-glutamate; L-Lactate; Laminaribiose; Laminarin (n=30 repeat units, beta -1,3 glc); Maltoheptaose; Mannotetraose; Melibiose; Nitrous oxide; Nitrite; UMP; Nitrate; Nitric oxide; Uridine; Undecaprenyl diphosphate galactose-rhamnose-mannose-abequose-acetyl; Octanoate (n-C8:0); Propionate (n-C3:0); L-Prolinylglycine; Pullulan (n=1200 repeat units, alpha-1,4 and alph-1,6 bounds); Pyridoxine; Pyridoxal; Pyruvate; Sulfate; L-Valine; Raffinose; Spermidine; L-Rhamnose; D-Sorbitol; Sulfur; D-tartrate; Thymidine; Trimethylamine; Trimethylamine N-oxide; Toluene; Xanthine; Xanthosine; Xylan (4 backbone units, 1 glcur side chain); Xylotriose; D-Xylose; Xylobiose.
Boundary reactions, cytosol, leaves the system: 4-Hydroxy-benzyl alcohol; 5'-deoxyribose; Lipoate (protein bound); (2R,4S)-2-methyl-2,3,3,4-tetrahydroxytetrahydrofuran.